Path2Models BMID000000141811: Streptomycin biosynthesis
Organism: Bacillus coagulans 36D1
4 reactions and 4 genes.
The model assigns no subsystems; reactions are grouped by the KEGG pathway of their KEGG reaction, so a group may be only a fragment of its pathway. Arrows are two-way because the pipeline did not curate directions.

- H(+) + beta-D-glucose 6-phosphate(2-) + ADP ⇌ ATP + D-glucopyranose in the intracellular. ATP:D-glucose 6-phosphotransferase (EC 2.7.1.1, 2.7.1.2), encoded by Bcoa_2809.
- beta-D-glucose 6-phosphate(2-) ⇌ alpha-D-glucose 1-phosphate(2-) in the intracellular. alpha-D-Glucose 1-phosphate 1,6-phosphomutase (EC 5.4.2.2, 5.4.2.5), encoded by Bcoa_0672.
- beta-D-glucose 6-phosphate(2-) ⇌ 1D-myo-inositol 3-phosphate(2-) in the intracellular. 1D-myo-inositol-3-phosphate lyase (isomerizing) (EC 5.5.1.4), no gene assigned.
- H2O + 1D-myo-inositol 3-phosphate(2-) ⇌ myo-inositol + phosphate in the intracellular. 1D-myo-Inositol 3-phosphate phosphohydrolase (EC 3.1.3.25), encoded by Bcoa_0212 or MetaCyc_GH5A_212_MONOMER.

Genes: Bcoa_2809, Bcoa_0212, MetaCyc_GH5A_212_MONOMER, Bcoa_0672